iMK_draft06 (jdtibochab/sensitivityAnalysis): Triacylglycerol biosynthesis (part 5 of 12)
Organism: an organism or community that the file does not name
1056 reactions and 4 genes.
The model file names no subsystems; reactions are grouped by the subsystem or pathway that their identifiers have in BiGG, VMH, KEGG or MetaCyc, so a group may be only a fragment of its pathway.

354. Phospholipid: diacylglycerol acyltransferase (16:1(9Z)/16:0/18:2(9Z,12Z))
   1,2-Diacyl-sn-glycerol(16:1(9Z)/16:0) + Phosphatidylcholine(16:0/18:2(9Z,12Z)) => 1-16:0-2-lysophosphatidylcholine + Triacylglycerol (16:1(9Z)/16:0/18:2(9Z,12Z))  (cytosol)
   Genes: CylT024712-RA or CylT028751-RA
   Note: Reaction included by getModelFromHomology

355. Phospholipid: diacylglycerol acyltransferase (16:1(9Z)/16:0/18:2(9Z,12Z))
   1,2-Diacyl-sn-glycerol(16:1(9Z)/16:0) + Phosphatidylcholine(16:1(9Z)/18:2(9Z,12Z)) => 1-16:1(9Z)-2-lysophosphatidylcholine + Triacylglycerol (16:1(9Z)/16:0/18:2(9Z,12Z))  (cytosol)
   Genes: CylT024712-RA or CylT028751-RA
   Note: Reaction included by getModelFromHomology

356. Phospholipid: diacylglycerol acyltransferase (16:1(9Z)/16:0/18:2(9Z,12Z))
   1,2-Diacyl-sn-glycerol(16:1(9Z)/16:0) + Phosphatidylcholine(18:0/18:2(9Z,12Z)) => 1-18:0-2-lysophosphatidylcholine + Triacylglycerol (16:1(9Z)/16:0/18:2(9Z,12Z))  (cytosol)
   Genes: CylT024712-RA or CylT028751-RA
   Note: Reaction included by getModelFromHomology

357. Phospholipid: diacylglycerol acyltransferase (16:1(9Z)/16:0/18:2(9Z,12Z))
   1,2-Diacyl-sn-glycerol(16:1(9Z)/16:0) + Phosphatidylcholine(18:2(9Z,12Z)/18:2(9Z,12Z)) => 1-18:2(9Z,12Z)-2-lysophosphatidylcholine + Triacylglycerol (16:1(9Z)/16:0/18:2(9Z,12Z))  (cytosol)
   Genes: CylT024712-RA or CylT028751-RA
   Note: Reaction included by getModelFromHomology

358. Phospholipid: diacylglycerol acyltransferase (16:1(9Z)/16:0/18:2(9Z,12Z))
   1,2-Diacyl-sn-glycerol(16:1(9Z)/16:0) + Phosphatidylcholine(18:1(9Z)/18:2(9Z,12Z)) => 1-18:1(9Z)-2-lysophosphatidylcholine + Triacylglycerol (16:1(9Z)/16:0/18:2(9Z,12Z))  (cytosol)
   Genes: CylT024712-RA or CylT028751-RA
   Note: Reaction included by getModelFromHomology

359. Phospholipid: diacylglycerol acyltransferase (16:1(9Z)/16:0/18:2(9Z,12Z))
   1,2-Diacyl-sn-glycerol(16:1(9Z)/16:0) + Phosphatidylcholine(20:5(5Z,8Z,11Z,14Z,17Z)/18:2(9Z,12Z)) => 1-20:5(5Z,8Z,11Z,14Z,17Z)-2-lysophosphatidylcholine + Triacylglycerol (16:1(9Z)/16:0/18:2(9Z,12Z))  (cytosol)
   Genes: CylT024712-RA or CylT028751-RA
   Note: Reaction included by getModelFromHomology

360. Phospholipid: diacylglycerol acyltransferase (16:1(9Z)/16:0/18:2(9Z,12Z))
   1,2-Diacyl-sn-glycerol(16:1(9Z)/16:0) + Phosphatidylcholine(22:6(4Z,7Z,10Z,13Z,16Z,19Z)/18:2(9Z,12Z)) => 1-22:6(4Z,7Z,10Z,13Z,16Z,19Z)-2-lysophosphatidylcholine + Triacylglycerol (16:1(9Z)/16:0/18:2(9Z,12Z))  (cytosol)
   Genes: CylT024712-RA or CylT028751-RA
   Note: Reaction included by getModelFromHomology

361. Phospholipid: diacylglycerol acyltransferase (16:1(9Z)/16:0/18:2(9Z,12Z))
   1,2-Diacyl-sn-glycerol(16:1(9Z)/16:0) + Phosphatidylethanolamine(14:0/18:2(9Z,12Z)) => 1-Acyl-sn-glycero-3-phosphoethanolamine (n-C14:0) + Triacylglycerol (16:1(9Z)/16:0/18:2(9Z,12Z))  (cytosol)
   Genes: CylT024712-RA or CylT028751-RA
   Note: Reaction included by getModelFromHomology

362. Phospholipid: diacylglycerol acyltransferase (16:1(9Z)/16:0/18:2(9Z,12Z))
   1,2-Diacyl-sn-glycerol(16:1(9Z)/16:0) + Phosphatidylethanolamine(16:0/18:2(9Z,12Z)) => 1-Acyl-sn-glycero-3-phosphoethanolamine (n-C16:0) + Triacylglycerol (16:1(9Z)/16:0/18:2(9Z,12Z))  (cytosol)
   Genes: CylT024712-RA or CylT028751-RA
   Note: Reaction included by getModelFromHomology

363. Phospholipid: diacylglycerol acyltransferase (16:1(9Z)/16:0/18:2(9Z,12Z))
   1,2-Diacyl-sn-glycerol(16:1(9Z)/16:0) + Phosphatidylethanolamine(16:1(9Z)/18:2(9Z,12Z)) => 1-Acyl-sn-glycero-3-phosphoethanolamine (n-C16:1) + Triacylglycerol (16:1(9Z)/16:0/18:2(9Z,12Z))  (cytosol)
   Genes: CylT024712-RA or CylT028751-RA
   Note: Reaction included by getModelFromHomology

364. Phospholipid: diacylglycerol acyltransferase (16:1(9Z)/16:0/18:2(9Z,12Z))
   1,2-Diacyl-sn-glycerol(16:1(9Z)/16:0) + Phosphatidylethanolamine(18:0/18:2(9Z,12Z)) => 1-Acyl-sn-glycero-3-phosphoethanolamine (n-C18:0) + Triacylglycerol (16:1(9Z)/16:0/18:2(9Z,12Z))  (cytosol)
   Genes: CylT024712-RA or CylT028751-RA
   Note: Reaction included by getModelFromHomology

365. Phospholipid: diacylglycerol acyltransferase (16:1(9Z)/16:0/18:2(9Z,12Z))
   1,2-Diacyl-sn-glycerol(16:1(9Z)/16:0) + Phosphatidylethanolamine(18:2(9Z,12Z)/18:2(9Z,12Z)) => 1-18:2(9Z,12Z)-2-lysophosphatidylethanolamine + Triacylglycerol (16:1(9Z)/16:0/18:2(9Z,12Z))  (cytosol)
   Genes: CylT024712-RA or CylT028751-RA
   Note: Reaction included by getModelFromHomology

366. Phospholipid: diacylglycerol acyltransferase (16:1(9Z)/16:0/18:2(9Z,12Z))
   1,2-Diacyl-sn-glycerol(16:1(9Z)/16:0) + Phosphatidylethanolamine(18:1(9Z)/18:2(9Z,12Z)) => 1-Acyl-sn-glycero-3-phosphoethanolamine (n-C18:1) + Triacylglycerol (16:1(9Z)/16:0/18:2(9Z,12Z))  (cytosol)
   Genes: CylT024712-RA or CylT028751-RA
   Note: Reaction included by getModelFromHomology

367. Phospholipid: diacylglycerol acyltransferase (16:1(9Z)/16:0/18:2(9Z,12Z))
   1,2-Diacyl-sn-glycerol(16:1(9Z)/16:0) + Phosphatidylethanolamine(20:5(5Z,8Z,11Z,14Z,17Z)/18:2(9Z,12Z)) => 1-20:5(5Z,8Z,11Z,14Z,17Z)-2-lysophosphatidylethanolamine + Triacylglycerol (16:1(9Z)/16:0/18:2(9Z,12Z))  (cytosol)
   Genes: CylT024712-RA or CylT028751-RA
   Note: Reaction included by getModelFromHomology

368. Phospholipid: diacylglycerol acyltransferase (16:1(9Z)/16:0/18:2(9Z,12Z))
   1,2-Diacyl-sn-glycerol(16:1(9Z)/16:0) + Phosphatidylethanolamine(22:6(4Z,7Z,10Z,13Z,16Z,19Z)/18:2(9Z,12Z)) => 1-22:6(4Z,7Z,10Z,13Z,16Z,19Z)-2-lysophosphatidylethanolamine + Triacylglycerol (16:1(9Z)/16:0/18:2(9Z,12Z))  (cytosol)
   Genes: CylT024712-RA or CylT028751-RA
   Note: Reaction included by getModelFromHomology

369. Phospholipid: diacylglycerol acyltransferase (14:0/20:5(5Z,8Z,11Z,14Z,17Z)/20:4(5Z,8Z,11Z,14Z))
   1,2-Diacyl-sn-glycerol(14:0/20:5(5Z,8Z,11Z,14Z,17Z)) + Phosphatidylcholine(14:0/20:4(5Z,8Z,11Z,14Z)) => 1-14:0-2-lysophosphatidylcholine + Triacylglycerol (14:0/20:5(5Z,8Z,11Z,14Z,17Z)/20:4(5Z,8Z,11Z,14Z))  (cytosol)
   Genes: CylT024712-RA or CylT028751-RA
   Note: Reaction included by getModelFromHomology

370. Phospholipid: diacylglycerol acyltransferase (14:0/20:5(5Z,8Z,11Z,14Z,17Z)/20:4(5Z,8Z,11Z,14Z))
   1,2-Diacyl-sn-glycerol(14:0/20:5(5Z,8Z,11Z,14Z,17Z)) + Phosphatidylcholine(16:0/20:4(5Z,8Z,11Z,14Z)) => 1-16:0-2-lysophosphatidylcholine + Triacylglycerol (14:0/20:5(5Z,8Z,11Z,14Z,17Z)/20:4(5Z,8Z,11Z,14Z))  (cytosol)
   Genes: CylT024712-RA or CylT028751-RA
   Note: Reaction included by getModelFromHomology

371. Phospholipid: diacylglycerol acyltransferase (14:0/20:5(5Z,8Z,11Z,14Z,17Z)/20:4(5Z,8Z,11Z,14Z))
   1,2-Diacyl-sn-glycerol(14:0/20:5(5Z,8Z,11Z,14Z,17Z)) + Phosphatidylcholine(16:1(9Z)/20:4(5Z,8Z,11Z,14Z)) => 1-16:1(9Z)-2-lysophosphatidylcholine + Triacylglycerol (14:0/20:5(5Z,8Z,11Z,14Z,17Z)/20:4(5Z,8Z,11Z,14Z))  (cytosol)
   Genes: CylT024712-RA or CylT028751-RA
   Note: Reaction included by getModelFromHomology

372. Phospholipid: diacylglycerol acyltransferase (14:0/20:5(5Z,8Z,11Z,14Z,17Z)/20:4(5Z,8Z,11Z,14Z))
   1,2-Diacyl-sn-glycerol(14:0/20:5(5Z,8Z,11Z,14Z,17Z)) + Phosphatidylcholine(18:0/20:4(5Z,8Z,11Z,14Z)) => 1-18:0-2-lysophosphatidylcholine + Triacylglycerol (14:0/20:5(5Z,8Z,11Z,14Z,17Z)/20:4(5Z,8Z,11Z,14Z))  (cytosol)
   Genes: CylT024712-RA or CylT028751-RA
   Note: Reaction included by getModelFromHomology

373. Phospholipid: diacylglycerol acyltransferase (14:0/20:5(5Z,8Z,11Z,14Z,17Z)/20:4(5Z,8Z,11Z,14Z))
   1,2-Diacyl-sn-glycerol(14:0/20:5(5Z,8Z,11Z,14Z,17Z)) + Phosphatidylcholine(18:2(9Z,12Z)/20:4(5Z,8Z,11Z,14Z)) => 1-18:2(9Z,12Z)-2-lysophosphatidylcholine + Triacylglycerol (14:0/20:5(5Z,8Z,11Z,14Z,17Z)/20:4(5Z,8Z,11Z,14Z))  (cytosol)
   Genes: CylT024712-RA or CylT028751-RA
   Note: Reaction included by getModelFromHomology

374. Phospholipid: diacylglycerol acyltransferase (14:0/20:5(5Z,8Z,11Z,14Z,17Z)/20:4(5Z,8Z,11Z,14Z))
   1,2-Diacyl-sn-glycerol(14:0/20:5(5Z,8Z,11Z,14Z,17Z)) + Phosphatidylcholine(18:1(9Z)/20:4(5Z,8Z,11Z,14Z)) => 1-18:1(9Z)-2-lysophosphatidylcholine + Triacylglycerol (14:0/20:5(5Z,8Z,11Z,14Z,17Z)/20:4(5Z,8Z,11Z,14Z))  (cytosol)
   Genes: CylT024712-RA or CylT028751-RA
   Note: Reaction included by getModelFromHomology

375. Phospholipid: diacylglycerol acyltransferase (14:0/20:5(5Z,8Z,11Z,14Z,17Z)/20:4(5Z,8Z,11Z,14Z))
   1,2-Diacyl-sn-glycerol(14:0/20:5(5Z,8Z,11Z,14Z,17Z)) + Phosphatidylcholine(20:5(5Z,8Z,11Z,14Z,17Z)/20:4(5Z,8Z,11Z,14Z)) => 1-20:5(5Z,8Z,11Z,14Z,17Z)-2-lysophosphatidylcholine + Triacylglycerol (14:0/20:5(5Z,8Z,11Z,14Z,17Z)/20:4(5Z,8Z,11Z,14Z))  (cytosol)
   Genes: CylT024712-RA or CylT028751-RA
   Note: Reaction included by getModelFromHomology

376. Phospholipid: diacylglycerol acyltransferase (14:0/20:5(5Z,8Z,11Z,14Z,17Z)/20:4(5Z,8Z,11Z,14Z))
   1,2-Diacyl-sn-glycerol(14:0/20:5(5Z,8Z,11Z,14Z,17Z)) + Phosphatidylcholine(22:6(4Z,7Z,10Z,13Z,16Z,19Z)/20:4(5Z,8Z,11Z,14Z)) => 1-22:6(4Z,7Z,10Z,13Z,16Z,19Z)-2-lysophosphatidylcholine + Triacylglycerol (14:0/20:5(5Z,8Z,11Z,14Z,17Z)/20:4(5Z,8Z,11Z,14Z))  (cytosol)
   Genes: CylT024712-RA or CylT028751-RA
   Note: Reaction included by getModelFromHomology

377. Phospholipid: diacylglycerol acyltransferase (14:0/20:5(5Z,8Z,11Z,14Z,17Z)/20:4(5Z,8Z,11Z,14Z))
   1,2-Diacyl-sn-glycerol(14:0/20:5(5Z,8Z,11Z,14Z,17Z)) + Phosphatidylethanolamine(14:0/20:4(5Z,8Z,11Z,14Z)) => 1-Acyl-sn-glycero-3-phosphoethanolamine (n-C14:0) + Triacylglycerol (14:0/20:5(5Z,8Z,11Z,14Z,17Z)/20:4(5Z,8Z,11Z,14Z))  (cytosol)
   Genes: CylT024712-RA or CylT028751-RA
   Note: Reaction included by getModelFromHomology

378. Phospholipid: diacylglycerol acyltransferase (14:0/20:5(5Z,8Z,11Z,14Z,17Z)/20:4(5Z,8Z,11Z,14Z))
   1,2-Diacyl-sn-glycerol(14:0/20:5(5Z,8Z,11Z,14Z,17Z)) + Phosphatidylethanolamine(16:0/20:4(5Z,8Z,11Z,14Z)) => 1-Acyl-sn-glycero-3-phosphoethanolamine (n-C16:0) + Triacylglycerol (14:0/20:5(5Z,8Z,11Z,14Z,17Z)/20:4(5Z,8Z,11Z,14Z))  (cytosol)
   Genes: CylT024712-RA or CylT028751-RA
   Note: Reaction included by getModelFromHomology

379. Phospholipid: diacylglycerol acyltransferase (14:0/20:5(5Z,8Z,11Z,14Z,17Z)/20:4(5Z,8Z,11Z,14Z))
   1,2-Diacyl-sn-glycerol(14:0/20:5(5Z,8Z,11Z,14Z,17Z)) + Phosphatidylethanolamine(16:1(9Z)/20:4(5Z,8Z,11Z,14Z)) => 1-Acyl-sn-glycero-3-phosphoethanolamine (n-C16:1) + Triacylglycerol (14:0/20:5(5Z,8Z,11Z,14Z,17Z)/20:4(5Z,8Z,11Z,14Z))  (cytosol)
   Genes: CylT024712-RA or CylT028751-RA
   Note: Reaction included by getModelFromHomology

380. Phospholipid: diacylglycerol acyltransferase (14:0/20:5(5Z,8Z,11Z,14Z,17Z)/20:4(5Z,8Z,11Z,14Z))
   1,2-Diacyl-sn-glycerol(14:0/20:5(5Z,8Z,11Z,14Z,17Z)) + Phosphatidylethanolamine(18:0/20:4(5Z,8Z,11Z,14Z)) => 1-Acyl-sn-glycero-3-phosphoethanolamine (n-C18:0) + Triacylglycerol (14:0/20:5(5Z,8Z,11Z,14Z,17Z)/20:4(5Z,8Z,11Z,14Z))  (cytosol)
   Genes: CylT024712-RA or CylT028751-RA
   Note: Reaction included by getModelFromHomology

381. Phospholipid: diacylglycerol acyltransferase (14:0/20:5(5Z,8Z,11Z,14Z,17Z)/20:4(5Z,8Z,11Z,14Z))
   1,2-Diacyl-sn-glycerol(14:0/20:5(5Z,8Z,11Z,14Z,17Z)) + Phosphatidylethanolamine(18:2(9Z,12Z)/20:4(5Z,8Z,11Z,14Z)) => 1-18:2(9Z,12Z)-2-lysophosphatidylethanolamine + Triacylglycerol (14:0/20:5(5Z,8Z,11Z,14Z,17Z)/20:4(5Z,8Z,11Z,14Z))  (cytosol)
   Genes: CylT024712-RA or CylT028751-RA
   Note: Reaction included by getModelFromHomology

382. Phospholipid: diacylglycerol acyltransferase (14:0/20:5(5Z,8Z,11Z,14Z,17Z)/20:4(5Z,8Z,11Z,14Z))
   1,2-Diacyl-sn-glycerol(14:0/20:5(5Z,8Z,11Z,14Z,17Z)) + Phosphatidylethanolamine(18:1(9Z)/20:4(5Z,8Z,11Z,14Z)) => 1-Acyl-sn-glycero-3-phosphoethanolamine (n-C18:1) + Triacylglycerol (14:0/20:5(5Z,8Z,11Z,14Z,17Z)/20:4(5Z,8Z,11Z,14Z))  (cytosol)
   Genes: CylT024712-RA or CylT028751-RA
   Note: Reaction included by getModelFromHomology

383. Phospholipid: diacylglycerol acyltransferase (14:0/20:5(5Z,8Z,11Z,14Z,17Z)/20:4(5Z,8Z,11Z,14Z))
   1,2-Diacyl-sn-glycerol(14:0/20:5(5Z,8Z,11Z,14Z,17Z)) + Phosphatidylethanolamine(20:5(5Z,8Z,11Z,14Z,17Z)/20:4(5Z,8Z,11Z,14Z)) => 1-20:5(5Z,8Z,11Z,14Z,17Z)-2-lysophosphatidylethanolamine + Triacylglycerol (14:0/20:5(5Z,8Z,11Z,14Z,17Z)/20:4(5Z,8Z,11Z,14Z))  (cytosol)
   Genes: CylT024712-RA or CylT028751-RA
   Note: Reaction included by getModelFromHomology

384. Phospholipid: diacylglycerol acyltransferase (14:0/20:5(5Z,8Z,11Z,14Z,17Z)/20:4(5Z,8Z,11Z,14Z))
   1,2-Diacyl-sn-glycerol(14:0/20:5(5Z,8Z,11Z,14Z,17Z)) + Phosphatidylethanolamine(22:6(4Z,7Z,10Z,13Z,16Z,19Z)/20:4(5Z,8Z,11Z,14Z)) => 1-22:6(4Z,7Z,10Z,13Z,16Z,19Z)-2-lysophosphatidylethanolamine + Triacylglycerol (14:0/20:5(5Z,8Z,11Z,14Z,17Z)/20:4(5Z,8Z,11Z,14Z))  (cytosol)
   Genes: CylT024712-RA or CylT028751-RA
   Note: Reaction included by getModelFromHomology

385. Phospholipid: diacylglycerol acyltransferase (14:0/20:5(5Z,8Z,11Z,14Z,17Z)/14:0)
   1,2-Diacyl-sn-glycerol(14:0/20:5(5Z,8Z,11Z,14Z,17Z)) + Phosphatidylcholine(14:0/14:0) => 1-14:0-2-lysophosphatidylcholine + Triacylglycerol (14:0/20:5(5Z,8Z,11Z,14Z,17Z)/14:0)  (cytosol)
   Genes: CylT024712-RA or CylT028751-RA
   Note: Reaction included by getModelFromHomology

386. Phospholipid: diacylglycerol acyltransferase (14:0/20:5(5Z,8Z,11Z,14Z,17Z)/14:0)
   1,2-Diacyl-sn-glycerol(14:0/20:5(5Z,8Z,11Z,14Z,17Z)) + Phosphatidylcholine(16:0/14:0) => 1-16:0-2-lysophosphatidylcholine + Triacylglycerol (14:0/20:5(5Z,8Z,11Z,14Z,17Z)/14:0)  (cytosol)
   Genes: CylT024712-RA or CylT028751-RA
   Note: Reaction included by getModelFromHomology

387. Phospholipid: diacylglycerol acyltransferase (14:0/20:5(5Z,8Z,11Z,14Z,17Z)/14:0)
   1,2-Diacyl-sn-glycerol(14:0/20:5(5Z,8Z,11Z,14Z,17Z)) + Phosphatidylcholine(16:1(9Z)/14:0) => 1-16:1(9Z)-2-lysophosphatidylcholine + Triacylglycerol (14:0/20:5(5Z,8Z,11Z,14Z,17Z)/14:0)  (cytosol)
   Genes: CylT024712-RA or CylT028751-RA
   Note: Reaction included by getModelFromHomology

388. Phospholipid: diacylglycerol acyltransferase (14:0/20:5(5Z,8Z,11Z,14Z,17Z)/14:0)
   1,2-Diacyl-sn-glycerol(14:0/20:5(5Z,8Z,11Z,14Z,17Z)) + Phosphatidylcholine(18:0/14:0) => 1-18:0-2-lysophosphatidylcholine + Triacylglycerol (14:0/20:5(5Z,8Z,11Z,14Z,17Z)/14:0)  (cytosol)
   Genes: CylT024712-RA or CylT028751-RA
   Note: Reaction included by getModelFromHomology

389. Phospholipid: diacylglycerol acyltransferase (14:0/20:5(5Z,8Z,11Z,14Z,17Z)/14:0)
   1,2-Diacyl-sn-glycerol(14:0/20:5(5Z,8Z,11Z,14Z,17Z)) + Phosphatidylcholine(18:1(9Z)/14:0) => 1-18:1(9Z)-2-lysophosphatidylcholine + Triacylglycerol (14:0/20:5(5Z,8Z,11Z,14Z,17Z)/14:0)  (cytosol)
   Genes: CylT024712-RA or CylT028751-RA
   Note: Reaction included by getModelFromHomology

390. Phospholipid: diacylglycerol acyltransferase (14:0/20:5(5Z,8Z,11Z,14Z,17Z)/14:0)
   1,2-Diacyl-sn-glycerol(14:0/20:5(5Z,8Z,11Z,14Z,17Z)) + Phosphatidylcholine(20:5(5Z,8Z,11Z,14Z,17Z)/14:0) => 1-20:5(5Z,8Z,11Z,14Z,17Z)-2-lysophosphatidylcholine + Triacylglycerol (14:0/20:5(5Z,8Z,11Z,14Z,17Z)/14:0)  (cytosol)
   Genes: CylT024712-RA or CylT028751-RA
   Note: Reaction included by getModelFromHomology

391. Phospholipid: diacylglycerol acyltransferase (14:0/20:5(5Z,8Z,11Z,14Z,17Z)/14:0)
   1,2-Diacyl-sn-glycerol(14:0/20:5(5Z,8Z,11Z,14Z,17Z)) + Phosphatidylcholine(22:6(4Z,7Z,10Z,13Z,16Z,19Z)/14:0) => 1-22:6(4Z,7Z,10Z,13Z,16Z,19Z)-2-lysophosphatidylcholine + Triacylglycerol (14:0/20:5(5Z,8Z,11Z,14Z,17Z)/14:0)  (cytosol)
   Genes: CylT024712-RA or CylT028751-RA
   Note: Reaction included by getModelFromHomology

392. Phospholipid: diacylglycerol acyltransferase (14:0/20:5(5Z,8Z,11Z,14Z,17Z)/14:0)
   1,2-Diacyl-sn-glycerol(14:0/20:5(5Z,8Z,11Z,14Z,17Z)) + Phosphatidylcholine(18:2(9Z,12Z)/14:0) => 1-18:2(9Z,12Z)-2-lysophosphatidylcholine + Triacylglycerol (14:0/20:5(5Z,8Z,11Z,14Z,17Z)/14:0)  (cytosol)
   Genes: CylT024712-RA or CylT028751-RA
   Note: Reaction included by getModelFromHomology

393. Phospholipid: diacylglycerol acyltransferase (14:0/20:5(5Z,8Z,11Z,14Z,17Z)/14:0)
   1,2-Diacyl-sn-glycerol(14:0/20:5(5Z,8Z,11Z,14Z,17Z)) + Phosphatidylethanolamine (ditetradecanoyl, n-C14:0) => 1-Acyl-sn-glycero-3-phosphoethanolamine (n-C14:0) + Triacylglycerol (14:0/20:5(5Z,8Z,11Z,14Z,17Z)/14:0)  (cytosol)
   Genes: CylT024712-RA or CylT028751-RA
   Note: Reaction included by getModelFromHomology

394. Phospholipid: diacylglycerol acyltransferase (14:0/20:5(5Z,8Z,11Z,14Z,17Z)/14:0)
   1,2-Diacyl-sn-glycerol(14:0/20:5(5Z,8Z,11Z,14Z,17Z)) + Phosphatidylethanolamine(16:0/14:0) => 1-Acyl-sn-glycero-3-phosphoethanolamine (n-C16:0) + Triacylglycerol (14:0/20:5(5Z,8Z,11Z,14Z,17Z)/14:0)  (cytosol)
   Genes: CylT024712-RA or CylT028751-RA
   Note: Reaction included by getModelFromHomology

395. Phospholipid: diacylglycerol acyltransferase (14:0/20:5(5Z,8Z,11Z,14Z,17Z)/14:0)
   1,2-Diacyl-sn-glycerol(14:0/20:5(5Z,8Z,11Z,14Z,17Z)) + Phosphatidylethanolamine(16:1(9Z)/14:0) => 1-Acyl-sn-glycero-3-phosphoethanolamine (n-C16:1) + Triacylglycerol (14:0/20:5(5Z,8Z,11Z,14Z,17Z)/14:0)  (cytosol)
   Genes: CylT024712-RA or CylT028751-RA
   Note: Reaction included by getModelFromHomology

396. Phospholipid: diacylglycerol acyltransferase (14:0/20:5(5Z,8Z,11Z,14Z,17Z)/14:0)
   1,2-Diacyl-sn-glycerol(14:0/20:5(5Z,8Z,11Z,14Z,17Z)) + Phosphatidylethanolamine(18:0/14:0) => 1-Acyl-sn-glycero-3-phosphoethanolamine (n-C18:0) + Triacylglycerol (14:0/20:5(5Z,8Z,11Z,14Z,17Z)/14:0)  (cytosol)
   Genes: CylT024712-RA or CylT028751-RA
   Note: Reaction included by getModelFromHomology

397. Phospholipid: diacylglycerol acyltransferase (14:0/20:5(5Z,8Z,11Z,14Z,17Z)/14:0)
   1,2-Diacyl-sn-glycerol(14:0/20:5(5Z,8Z,11Z,14Z,17Z)) + Phosphatidylethanolamine(18:1(9Z)/14:0) => 1-Acyl-sn-glycero-3-phosphoethanolamine (n-C18:1) + Triacylglycerol (14:0/20:5(5Z,8Z,11Z,14Z,17Z)/14:0)  (cytosol)
   Genes: CylT024712-RA or CylT028751-RA
   Note: Reaction included by getModelFromHomology

398. Phospholipid: diacylglycerol acyltransferase (14:0/20:5(5Z,8Z,11Z,14Z,17Z)/14:0)
   1,2-Diacyl-sn-glycerol(14:0/20:5(5Z,8Z,11Z,14Z,17Z)) + Phosphatidylethanolamine(20:5(5Z,8Z,11Z,14Z,17Z)/14:0) => 1-20:5(5Z,8Z,11Z,14Z,17Z)-2-lysophosphatidylethanolamine + Triacylglycerol (14:0/20:5(5Z,8Z,11Z,14Z,17Z)/14:0)  (cytosol)
   Genes: CylT024712-RA or CylT028751-RA
   Note: Reaction included by getModelFromHomology

399. Phospholipid: diacylglycerol acyltransferase (14:0/20:5(5Z,8Z,11Z,14Z,17Z)/14:0)
   1,2-Diacyl-sn-glycerol(14:0/20:5(5Z,8Z,11Z,14Z,17Z)) + Phosphatidylethanolamine(22:6(4Z,7Z,10Z,13Z,16Z,19Z)/14:0) => 1-22:6(4Z,7Z,10Z,13Z,16Z,19Z)-2-lysophosphatidylethanolamine + Triacylglycerol (14:0/20:5(5Z,8Z,11Z,14Z,17Z)/14:0)  (cytosol)
   Genes: CylT024712-RA or CylT028751-RA
   Note: Reaction included by getModelFromHomology

400. Phospholipid: diacylglycerol acyltransferase (14:0/20:5(5Z,8Z,11Z,14Z,17Z)/14:0)
   1,2-Diacyl-sn-glycerol(14:0/20:5(5Z,8Z,11Z,14Z,17Z)) + Phosphatidylethanolamine(18:2(9Z,12Z)/14:0) => 1-18:2(9Z,12Z)-2-lysophosphatidylethanolamine + Triacylglycerol (14:0/20:5(5Z,8Z,11Z,14Z,17Z)/14:0)  (cytosol)
   Genes: CylT024712-RA or CylT028751-RA
   Note: Reaction included by getModelFromHomology

401. Phospholipid: diacylglycerol acyltransferase (18:1(9Z)/16:0/16:1(9Z))
   1,2-Diacyl-sn-glycerol (1-(9Z)-octadecenoyl,2-hexadecanoyl, 18:1(9Z)/16:0) + Phosphatidylcholine(14:0/16:1(9Z)) => 1-14:0-2-lysophosphatidylcholine + Triacylglycerol (18:1(9Z)/16:0/16:1(9Z))  (cytosol)
   Genes: CylT024712-RA or CylT028751-RA
   Note: Reaction included by getModelFromHomology

402. Phospholipid: diacylglycerol acyltransferase (18:1(9Z)/16:0/16:1(9Z))
   1,2-Diacyl-sn-glycerol (1-(9Z)-octadecenoyl,2-hexadecanoyl, 18:1(9Z)/16:0) + Phosphatidylcholine(16:0/16:1(9Z)) => 1-16:0-2-lysophosphatidylcholine + Triacylglycerol (18:1(9Z)/16:0/16:1(9Z))  (cytosol)
   Genes: CylT024712-RA or CylT028751-RA
   Note: Reaction included by getModelFromHomology

403. Phospholipid: diacylglycerol acyltransferase (18:1(9Z)/16:0/16:1(9Z))
   1,2-Diacyl-sn-glycerol (1-(9Z)-octadecenoyl,2-hexadecanoyl, 18:1(9Z)/16:0) + Phosphatidylcholine(16:1(9Z)/16:1(9Z)) => 1-16:1(9Z)-2-lysophosphatidylcholine + Triacylglycerol (18:1(9Z)/16:0/16:1(9Z))  (cytosol)
   Genes: CylT024712-RA or CylT028751-RA
   Note: Reaction included by getModelFromHomology

404. Phospholipid: diacylglycerol acyltransferase (18:1(9Z)/16:0/16:1(9Z))
   1,2-Diacyl-sn-glycerol (1-(9Z)-octadecenoyl,2-hexadecanoyl, 18:1(9Z)/16:0) + Phosphatidylcholine(18:0/16:1(9Z)) => 1-18:0-2-lysophosphatidylcholine + Triacylglycerol (18:1(9Z)/16:0/16:1(9Z))  (cytosol)
   Genes: CylT024712-RA or CylT028751-RA
   Note: Reaction included by getModelFromHomology

405. Phospholipid: diacylglycerol acyltransferase (18:1(9Z)/16:0/16:1(9Z))
   1,2-Diacyl-sn-glycerol (1-(9Z)-octadecenoyl,2-hexadecanoyl, 18:1(9Z)/16:0) + Phosphatidylcholine(18:1(9Z)/16:1(9Z)) => 1-18:1(9Z)-2-lysophosphatidylcholine + Triacylglycerol (18:1(9Z)/16:0/16:1(9Z))  (cytosol)
   Genes: CylT024712-RA or CylT028751-RA
   Note: Reaction included by getModelFromHomology

406. Phospholipid: diacylglycerol acyltransferase (18:1(9Z)/16:0/16:1(9Z))
   1,2-Diacyl-sn-glycerol (1-(9Z)-octadecenoyl,2-hexadecanoyl, 18:1(9Z)/16:0) + Phosphatidylcholine(20:5(5Z,8Z,11Z,14Z,17Z)/16:1(9Z)) => 1-20:5(5Z,8Z,11Z,14Z,17Z)-2-lysophosphatidylcholine + Triacylglycerol (18:1(9Z)/16:0/16:1(9Z))  (cytosol)
   Genes: CylT024712-RA or CylT028751-RA
   Note: Reaction included by getModelFromHomology

407. Phospholipid: diacylglycerol acyltransferase (18:1(9Z)/16:0/16:1(9Z))
   1,2-Diacyl-sn-glycerol (1-(9Z)-octadecenoyl,2-hexadecanoyl, 18:1(9Z)/16:0) + Phosphatidylcholine(22:6(4Z,7Z,10Z,13Z,16Z,19Z)/16:1(9Z)) => 1-22:6(4Z,7Z,10Z,13Z,16Z,19Z)-2-lysophosphatidylcholine + Triacylglycerol (18:1(9Z)/16:0/16:1(9Z))  (cytosol)
   Genes: CylT024712-RA or CylT028751-RA
   Note: Reaction included by getModelFromHomology

408. Phospholipid: diacylglycerol acyltransferase (18:1(9Z)/16:0/16:1(9Z))
   1,2-Diacyl-sn-glycerol (1-(9Z)-octadecenoyl,2-hexadecanoyl, 18:1(9Z)/16:0) + Phosphatidylcholine(18:2(9Z,12Z)/16:1(9Z)) => 1-18:2(9Z,12Z)-2-lysophosphatidylcholine + Triacylglycerol (18:1(9Z)/16:0/16:1(9Z))  (cytosol)
   Genes: CylT024712-RA or CylT028751-RA
   Note: Reaction included by getModelFromHomology

409. Phospholipid: diacylglycerol acyltransferase (18:1(9Z)/16:0/16:1(9Z))
   1,2-Diacyl-sn-glycerol (1-(9Z)-octadecenoyl,2-hexadecanoyl, 18:1(9Z)/16:0) + Phosphatidylethanolamine(14:0/16:1(9Z)) => 1-Acyl-sn-glycero-3-phosphoethanolamine (n-C14:0) + Triacylglycerol (18:1(9Z)/16:0/16:1(9Z))  (cytosol)
   Genes: CylT024712-RA or CylT028751-RA
   Note: Reaction included by getModelFromHomology

410. Phospholipid: diacylglycerol acyltransferase (18:1(9Z)/16:0/16:1(9Z))
   1,2-Diacyl-sn-glycerol (1-(9Z)-octadecenoyl,2-hexadecanoyl, 18:1(9Z)/16:0) + Phosphatidylethanolamine(16:0/16:1(9Z)) => 1-Acyl-sn-glycero-3-phosphoethanolamine (n-C16:0) + Triacylglycerol (18:1(9Z)/16:0/16:1(9Z))  (cytosol)
   Genes: CylT024712-RA or CylT028751-RA
   Note: Reaction included by getModelFromHomology

411. Phospholipid: diacylglycerol acyltransferase (18:1(9Z)/16:0/16:1(9Z))
   1,2-Diacyl-sn-glycerol (1-(9Z)-octadecenoyl,2-hexadecanoyl, 18:1(9Z)/16:0) + Phosphatidylethanolamine (dihexadec-9enoyl, n-C16:1) => 1-Acyl-sn-glycero-3-phosphoethanolamine (n-C16:1) + Triacylglycerol (18:1(9Z)/16:0/16:1(9Z))  (cytosol)
   Genes: CylT024712-RA or CylT028751-RA
   Note: Reaction included by getModelFromHomology

412. Phospholipid: diacylglycerol acyltransferase (18:1(9Z)/16:0/16:1(9Z))
   1,2-Diacyl-sn-glycerol (1-(9Z)-octadecenoyl,2-hexadecanoyl, 18:1(9Z)/16:0) + Phosphatidylethanolamine(18:0/16:1(9Z)) => 1-Acyl-sn-glycero-3-phosphoethanolamine (n-C18:0) + Triacylglycerol (18:1(9Z)/16:0/16:1(9Z))  (cytosol)
   Genes: CylT024712-RA or CylT028751-RA
   Note: Reaction included by getModelFromHomology

413. Phospholipid: diacylglycerol acyltransferase (18:1(9Z)/16:0/16:1(9Z))
   1,2-Diacyl-sn-glycerol (1-(9Z)-octadecenoyl,2-hexadecanoyl, 18:1(9Z)/16:0) + Phosphatidylethanolamine(18:1(9Z)/16:1(9Z)) => 1-Acyl-sn-glycero-3-phosphoethanolamine (n-C18:1) + Triacylglycerol (18:1(9Z)/16:0/16:1(9Z))  (cytosol)
   Genes: CylT024712-RA or CylT028751-RA
   Note: Reaction included by getModelFromHomology

414. Phospholipid: diacylglycerol acyltransferase (18:1(9Z)/16:0/16:1(9Z))
   1,2-Diacyl-sn-glycerol (1-(9Z)-octadecenoyl,2-hexadecanoyl, 18:1(9Z)/16:0) + Phosphatidylethanolamine(20:5(5Z,8Z,11Z,14Z,17Z)/16:1(9Z)) => 1-20:5(5Z,8Z,11Z,14Z,17Z)-2-lysophosphatidylethanolamine + Triacylglycerol (18:1(9Z)/16:0/16:1(9Z))  (cytosol)
   Genes: CylT024712-RA or CylT028751-RA
   Note: Reaction included by getModelFromHomology

415. Phospholipid: diacylglycerol acyltransferase (18:1(9Z)/16:0/16:1(9Z))
   1,2-Diacyl-sn-glycerol (1-(9Z)-octadecenoyl,2-hexadecanoyl, 18:1(9Z)/16:0) + Phosphatidylethanolamine(22:6(4Z,7Z,10Z,13Z,16Z,19Z)/16:1(9Z)) => 1-22:6(4Z,7Z,10Z,13Z,16Z,19Z)-2-lysophosphatidylethanolamine + Triacylglycerol (18:1(9Z)/16:0/16:1(9Z))  (cytosol)
   Genes: CylT024712-RA or CylT028751-RA
   Note: Reaction included by getModelFromHomology

416. Phospholipid: diacylglycerol acyltransferase (18:1(9Z)/16:0/16:1(9Z))
   1,2-Diacyl-sn-glycerol (1-(9Z)-octadecenoyl,2-hexadecanoyl, 18:1(9Z)/16:0) + Phosphatidylethanolamine(18:2(9Z,12Z)/16:1(9Z)) => 1-18:2(9Z,12Z)-2-lysophosphatidylethanolamine + Triacylglycerol (18:1(9Z)/16:0/16:1(9Z))  (cytosol)
   Genes: CylT024712-RA or CylT028751-RA
   Note: Reaction included by getModelFromHomology

417. Phospholipid: diacylglycerol acyltransferase (16:1(9Z)/20:4(5Z,8Z,11Z,14Z)/16:0)
   1,2-Diacyl-sn-glycerol(16:1(9Z)/20:4(5Z,8Z,11Z,14Z)) + Phosphatidylcholine(14:0/16:0) => 1-14:0-2-lysophosphatidylcholine + Triacylglycerol (16:1(9Z)/20:4(5Z,8Z,11Z,14Z)/16:0)  (cytosol)
   Genes: CylT024712-RA or CylT028751-RA
   Note: Reaction included by getModelFromHomology

418. Phospholipid: diacylglycerol acyltransferase (16:1(9Z)/20:4(5Z,8Z,11Z,14Z)/16:0)
   1,2-Diacyl-sn-glycerol(16:1(9Z)/20:4(5Z,8Z,11Z,14Z)) + Phosphatidylcholine(16:0/16:0) => 1-16:0-2-lysophosphatidylcholine + Triacylglycerol (16:1(9Z)/20:4(5Z,8Z,11Z,14Z)/16:0)  (cytosol)
   Genes: CylT024712-RA or CylT028751-RA
   Note: Reaction included by getModelFromHomology

419. Phospholipid: diacylglycerol acyltransferase (16:1(9Z)/20:4(5Z,8Z,11Z,14Z)/16:0)
   1,2-Diacyl-sn-glycerol(16:1(9Z)/20:4(5Z,8Z,11Z,14Z)) + Phosphatidylcholine(16:1(9Z)/16:0) => 1-16:1(9Z)-2-lysophosphatidylcholine + Triacylglycerol (16:1(9Z)/20:4(5Z,8Z,11Z,14Z)/16:0)  (cytosol)
   Genes: CylT024712-RA or CylT028751-RA
   Note: Reaction included by getModelFromHomology

420. Phospholipid: diacylglycerol acyltransferase (16:1(9Z)/20:4(5Z,8Z,11Z,14Z)/16:0)
   1,2-Diacyl-sn-glycerol(16:1(9Z)/20:4(5Z,8Z,11Z,14Z)) + Phosphatidylcholine(18:0/16:0) => 1-18:0-2-lysophosphatidylcholine + Triacylglycerol (16:1(9Z)/20:4(5Z,8Z,11Z,14Z)/16:0)  (cytosol)
   Genes: CylT024712-RA or CylT028751-RA
   Note: Reaction included by getModelFromHomology

421. Phospholipid: diacylglycerol acyltransferase (16:1(9Z)/20:4(5Z,8Z,11Z,14Z)/16:0)
   1,2-Diacyl-sn-glycerol(16:1(9Z)/20:4(5Z,8Z,11Z,14Z)) + Phosphatidylcholine(18:1(9Z)/16:0) => 1-18:1(9Z)-2-lysophosphatidylcholine + Triacylglycerol (16:1(9Z)/20:4(5Z,8Z,11Z,14Z)/16:0)  (cytosol)
   Genes: CylT024712-RA or CylT028751-RA
   Note: Reaction included by getModelFromHomology

422. Phospholipid: diacylglycerol acyltransferase (16:1(9Z)/20:4(5Z,8Z,11Z,14Z)/16:0)
   1,2-Diacyl-sn-glycerol(16:1(9Z)/20:4(5Z,8Z,11Z,14Z)) + Phosphatidylcholine(20:5(5Z,8Z,11Z,14Z,17Z)/16:0) => 1-20:5(5Z,8Z,11Z,14Z,17Z)-2-lysophosphatidylcholine + Triacylglycerol (16:1(9Z)/20:4(5Z,8Z,11Z,14Z)/16:0)  (cytosol)
   Genes: CylT024712-RA or CylT028751-RA
   Note: Reaction included by getModelFromHomology

423. Phospholipid: diacylglycerol acyltransferase (16:1(9Z)/20:4(5Z,8Z,11Z,14Z)/16:0)
   1,2-Diacyl-sn-glycerol(16:1(9Z)/20:4(5Z,8Z,11Z,14Z)) + Phosphatidylcholine(22:6(4Z,7Z,10Z,13Z,16Z,19Z)/16:0) => 1-22:6(4Z,7Z,10Z,13Z,16Z,19Z)-2-lysophosphatidylcholine + Triacylglycerol (16:1(9Z)/20:4(5Z,8Z,11Z,14Z)/16:0)  (cytosol)
   Genes: CylT024712-RA or CylT028751-RA
   Note: Reaction included by getModelFromHomology

424. Phospholipid: diacylglycerol acyltransferase (16:1(9Z)/20:4(5Z,8Z,11Z,14Z)/16:0)
   1,2-Diacyl-sn-glycerol(16:1(9Z)/20:4(5Z,8Z,11Z,14Z)) + Phosphatidylcholine(18:2(9Z,12Z)/16:0) => 1-18:2(9Z,12Z)-2-lysophosphatidylcholine + Triacylglycerol (16:1(9Z)/20:4(5Z,8Z,11Z,14Z)/16:0)  (cytosol)
   Genes: CylT024712-RA or CylT028751-RA
   Note: Reaction included by getModelFromHomology

425. Phospholipid: diacylglycerol acyltransferase (16:1(9Z)/20:4(5Z,8Z,11Z,14Z)/16:0)
   1,2-Diacyl-sn-glycerol(16:1(9Z)/20:4(5Z,8Z,11Z,14Z)) + Phosphatidylethanolamine(14:0/16:0) => 1-Acyl-sn-glycero-3-phosphoethanolamine (n-C14:0) + Triacylglycerol (16:1(9Z)/20:4(5Z,8Z,11Z,14Z)/16:0)  (cytosol)
   Genes: CylT024712-RA or CylT028751-RA
   Note: Reaction included by getModelFromHomology

426. Phospholipid: diacylglycerol acyltransferase (16:1(9Z)/20:4(5Z,8Z,11Z,14Z)/16:0)
   1,2-Diacyl-sn-glycerol(16:1(9Z)/20:4(5Z,8Z,11Z,14Z)) + Phosphatidylethanolamine (dihexadecanoyl, n-C16:0) => 1-Acyl-sn-glycero-3-phosphoethanolamine (n-C16:0) + Triacylglycerol (16:1(9Z)/20:4(5Z,8Z,11Z,14Z)/16:0)  (cytosol)
   Genes: CylT024712-RA or CylT028751-RA
   Note: Reaction included by getModelFromHomology

427. Phospholipid: diacylglycerol acyltransferase (16:1(9Z)/20:4(5Z,8Z,11Z,14Z)/16:0)
   1,2-Diacyl-sn-glycerol(16:1(9Z)/20:4(5Z,8Z,11Z,14Z)) + Phosphatidylethanolamine(16:1(9Z)/16:0) => 1-Acyl-sn-glycero-3-phosphoethanolamine (n-C16:1) + Triacylglycerol (16:1(9Z)/20:4(5Z,8Z,11Z,14Z)/16:0)  (cytosol)
   Genes: CylT024712-RA or CylT028751-RA
   Note: Reaction included by getModelFromHomology

428. Phospholipid: diacylglycerol acyltransferase (16:1(9Z)/20:4(5Z,8Z,11Z,14Z)/16:0)
   1,2-Diacyl-sn-glycerol(16:1(9Z)/20:4(5Z,8Z,11Z,14Z)) + Phosphatidylethanolamine(18:0/16:0) => 1-Acyl-sn-glycero-3-phosphoethanolamine (n-C18:0) + Triacylglycerol (16:1(9Z)/20:4(5Z,8Z,11Z,14Z)/16:0)  (cytosol)
   Genes: CylT024712-RA or CylT028751-RA
   Note: Reaction included by getModelFromHomology

429. Phospholipid: diacylglycerol acyltransferase (16:1(9Z)/20:4(5Z,8Z,11Z,14Z)/16:0)
   1,2-Diacyl-sn-glycerol(16:1(9Z)/20:4(5Z,8Z,11Z,14Z)) + Phosphatidylethanolamine(18:1(9Z)/16:0) => 1-Acyl-sn-glycero-3-phosphoethanolamine (n-C18:1) + Triacylglycerol (16:1(9Z)/20:4(5Z,8Z,11Z,14Z)/16:0)  (cytosol)
   Genes: CylT024712-RA or CylT028751-RA
   Note: Reaction included by getModelFromHomology

430. Phospholipid: diacylglycerol acyltransferase (16:1(9Z)/20:4(5Z,8Z,11Z,14Z)/16:0)
   1,2-Diacyl-sn-glycerol(16:1(9Z)/20:4(5Z,8Z,11Z,14Z)) + Phosphatidylethanolamine(20:5(5Z,8Z,11Z,14Z,17Z)/16:0) => 1-20:5(5Z,8Z,11Z,14Z,17Z)-2-lysophosphatidylethanolamine + Triacylglycerol (16:1(9Z)/20:4(5Z,8Z,11Z,14Z)/16:0)  (cytosol)
   Genes: CylT024712-RA or CylT028751-RA
   Note: Reaction included by getModelFromHomology

431. Phospholipid: diacylglycerol acyltransferase (16:1(9Z)/20:4(5Z,8Z,11Z,14Z)/16:0)
   1,2-Diacyl-sn-glycerol(16:1(9Z)/20:4(5Z,8Z,11Z,14Z)) + Phosphatidylethanolamine(22:6(4Z,7Z,10Z,13Z,16Z,19Z)/16:0) => 1-22:6(4Z,7Z,10Z,13Z,16Z,19Z)-2-lysophosphatidylethanolamine + Triacylglycerol (16:1(9Z)/20:4(5Z,8Z,11Z,14Z)/16:0)  (cytosol)
   Genes: CylT024712-RA or CylT028751-RA
   Note: Reaction included by getModelFromHomology

432. Phospholipid: diacylglycerol acyltransferase (16:1(9Z)/20:4(5Z,8Z,11Z,14Z)/16:0)
   1,2-Diacyl-sn-glycerol(16:1(9Z)/20:4(5Z,8Z,11Z,14Z)) + Phosphatidylethanolamine(18:2(9Z,12Z)/16:0) => 1-18:2(9Z,12Z)-2-lysophosphatidylethanolamine + Triacylglycerol (16:1(9Z)/20:4(5Z,8Z,11Z,14Z)/16:0)  (cytosol)
   Genes: CylT024712-RA or CylT028751-RA
   Note: Reaction included by getModelFromHomology

433. Phospholipid: diacylglycerol acyltransferase (16:1(9Z)/14:0/16:0)
   1,2-Diacyl-sn-glycerol(16:1(9Z)/14:0) + Phosphatidylcholine(14:0/16:0) => 1-14:0-2-lysophosphatidylcholine + Triacylglycerol (16:1(9Z)/14:0/16:0)  (cytosol)
   Genes: CylT024712-RA or CylT028751-RA
   Note: Reaction included by getModelFromHomology

434. Phospholipid: diacylglycerol acyltransferase (16:1(9Z)/14:0/16:0)
   1,2-Diacyl-sn-glycerol(16:1(9Z)/14:0) + Phosphatidylcholine(16:0/16:0) => 1-16:0-2-lysophosphatidylcholine + Triacylglycerol (16:1(9Z)/14:0/16:0)  (cytosol)
   Genes: CylT024712-RA or CylT028751-RA
   Note: Reaction included by getModelFromHomology

435. Phospholipid: diacylglycerol acyltransferase (16:1(9Z)/14:0/16:0)
   1,2-Diacyl-sn-glycerol(16:1(9Z)/14:0) + Phosphatidylcholine(16:1(9Z)/16:0) => 1-16:1(9Z)-2-lysophosphatidylcholine + Triacylglycerol (16:1(9Z)/14:0/16:0)  (cytosol)
   Genes: CylT024712-RA or CylT028751-RA
   Note: Reaction included by getModelFromHomology

436. Phospholipid: diacylglycerol acyltransferase (16:1(9Z)/14:0/16:0)
   1,2-Diacyl-sn-glycerol(16:1(9Z)/14:0) + Phosphatidylcholine(18:0/16:0) => 1-18:0-2-lysophosphatidylcholine + Triacylglycerol (16:1(9Z)/14:0/16:0)  (cytosol)
   Genes: CylT024712-RA or CylT028751-RA
   Note: Reaction included by getModelFromHomology

437. Phospholipid: diacylglycerol acyltransferase (16:1(9Z)/14:0/16:0)
   1,2-Diacyl-sn-glycerol(16:1(9Z)/14:0) + Phosphatidylcholine(18:1(9Z)/16:0) => 1-18:1(9Z)-2-lysophosphatidylcholine + Triacylglycerol (16:1(9Z)/14:0/16:0)  (cytosol)
   Genes: CylT024712-RA or CylT028751-RA
   Note: Reaction included by getModelFromHomology

438. Phospholipid: diacylglycerol acyltransferase (16:1(9Z)/14:0/16:0)
   1,2-Diacyl-sn-glycerol(16:1(9Z)/14:0) + Phosphatidylcholine(20:5(5Z,8Z,11Z,14Z,17Z)/16:0) => 1-20:5(5Z,8Z,11Z,14Z,17Z)-2-lysophosphatidylcholine + Triacylglycerol (16:1(9Z)/14:0/16:0)  (cytosol)
   Genes: CylT024712-RA or CylT028751-RA
   Note: Reaction included by getModelFromHomology

439. Phospholipid: diacylglycerol acyltransferase (16:1(9Z)/14:0/16:0)
   1,2-Diacyl-sn-glycerol(16:1(9Z)/14:0) + Phosphatidylcholine(22:6(4Z,7Z,10Z,13Z,16Z,19Z)/16:0) => 1-22:6(4Z,7Z,10Z,13Z,16Z,19Z)-2-lysophosphatidylcholine + Triacylglycerol (16:1(9Z)/14:0/16:0)  (cytosol)
   Genes: CylT024712-RA or CylT028751-RA
   Note: Reaction included by getModelFromHomology

440. Phospholipid: diacylglycerol acyltransferase (16:1(9Z)/14:0/16:0)
   1,2-Diacyl-sn-glycerol(16:1(9Z)/14:0) + Phosphatidylcholine(18:2(9Z,12Z)/16:0) => 1-18:2(9Z,12Z)-2-lysophosphatidylcholine + Triacylglycerol (16:1(9Z)/14:0/16:0)  (cytosol)
   Genes: CylT024712-RA or CylT028751-RA
   Note: Reaction included by getModelFromHomology

441. Phospholipid: diacylglycerol acyltransferase (16:1(9Z)/14:0/16:0)
   1,2-Diacyl-sn-glycerol(16:1(9Z)/14:0) + Phosphatidylethanolamine(14:0/16:0) => 1-Acyl-sn-glycero-3-phosphoethanolamine (n-C14:0) + Triacylglycerol (16:1(9Z)/14:0/16:0)  (cytosol)
   Genes: CylT024712-RA or CylT028751-RA
   Note: Reaction included by getModelFromHomology

442. Phospholipid: diacylglycerol acyltransferase (16:1(9Z)/14:0/16:0)
   1,2-Diacyl-sn-glycerol(16:1(9Z)/14:0) + Phosphatidylethanolamine (dihexadecanoyl, n-C16:0) => 1-Acyl-sn-glycero-3-phosphoethanolamine (n-C16:0) + Triacylglycerol (16:1(9Z)/14:0/16:0)  (cytosol)
   Genes: CylT024712-RA or CylT028751-RA
   Note: Reaction included by getModelFromHomology

443. Phospholipid: diacylglycerol acyltransferase (16:1(9Z)/14:0/16:0)
   1,2-Diacyl-sn-glycerol(16:1(9Z)/14:0) + Phosphatidylethanolamine(16:1(9Z)/16:0) => 1-Acyl-sn-glycero-3-phosphoethanolamine (n-C16:1) + Triacylglycerol (16:1(9Z)/14:0/16:0)  (cytosol)
   Genes: CylT024712-RA or CylT028751-RA
   Note: Reaction included by getModelFromHomology

444. Phospholipid: diacylglycerol acyltransferase (16:1(9Z)/14:0/16:0)
   1,2-Diacyl-sn-glycerol(16:1(9Z)/14:0) + Phosphatidylethanolamine(18:0/16:0) => 1-Acyl-sn-glycero-3-phosphoethanolamine (n-C18:0) + Triacylglycerol (16:1(9Z)/14:0/16:0)  (cytosol)
   Genes: CylT024712-RA or CylT028751-RA
   Note: Reaction included by getModelFromHomology

445. Phospholipid: diacylglycerol acyltransferase (16:1(9Z)/14:0/16:0)
   1,2-Diacyl-sn-glycerol(16:1(9Z)/14:0) + Phosphatidylethanolamine(18:1(9Z)/16:0) => 1-Acyl-sn-glycero-3-phosphoethanolamine (n-C18:1) + Triacylglycerol (16:1(9Z)/14:0/16:0)  (cytosol)
   Genes: CylT024712-RA or CylT028751-RA
   Note: Reaction included by getModelFromHomology

446. Phospholipid: diacylglycerol acyltransferase (16:1(9Z)/14:0/16:0)
   1,2-Diacyl-sn-glycerol(16:1(9Z)/14:0) + Phosphatidylethanolamine(20:5(5Z,8Z,11Z,14Z,17Z)/16:0) => 1-20:5(5Z,8Z,11Z,14Z,17Z)-2-lysophosphatidylethanolamine + Triacylglycerol (16:1(9Z)/14:0/16:0)  (cytosol)
   Genes: CylT024712-RA or CylT028751-RA
   Note: Reaction included by getModelFromHomology

447. Phospholipid: diacylglycerol acyltransferase (16:1(9Z)/14:0/16:0)
   1,2-Diacyl-sn-glycerol(16:1(9Z)/14:0) + Phosphatidylethanolamine(22:6(4Z,7Z,10Z,13Z,16Z,19Z)/16:0) => 1-22:6(4Z,7Z,10Z,13Z,16Z,19Z)-2-lysophosphatidylethanolamine + Triacylglycerol (16:1(9Z)/14:0/16:0)  (cytosol)
   Genes: CylT024712-RA or CylT028751-RA
   Note: Reaction included by getModelFromHomology